KBase model GCF_000739475.1, a genome-scale metabolic model of Borreliella valaisiana Tom4006: subsystems with one or two reactions
The model file names no subsystems; reactions are grouped by the subsystem or pathway that their identifiers have in BiGG, VMH, KEGG or MetaCyc, so a group may be only a fragment of its pathway.

- S-Ribosylhomocysteine -> Homocysteine + 4-5-dihydroxy-2-3-pentanedione in the cytosol. S-ribosylhomocysteine lyase (EC 4.4.1.21), encoded by P613_RS01840.
Subsystem: S-adenosyl-L-methionine cycle I

- Glycerol-3-phosphate + Ubiquinone-8 -> Glycerone-phosphate + Ubiquinol-8 in the cytosol. sn-glycerol 3-phosphate:ubiquinone-8 oxidoreductase (EC 1.1.5.3, 1.1.99.5), encoded by P613_RS01195.
- Glycerol-3-phosphate + 2-Demethylmenaquinone 8 -> Glycerone-phosphate + 2-Demethylmenaquinol 8 in the cytosol. anaerobic glycerol-3-phosphate dehydrogenase (EC 1.1.5.3, 1.1.99.5), encoded by P613_RS01195.
Subsystem: glycerol-3-phosphate to cytochrome bo oxidase electron transfer

- ATP + Acetate <-> ADP + Acetylphosphate in the cytosol. ATP:acetate phosphotransferase (EC 2.7.2.1, 2.7.2.15), encoded by P613_RS03110.
- Phosphate + Acetyl-CoA <-> CoA + Acetylphosphate in the cytosol. acetyl-CoA:phosphate acetyltransferase (EC 2.3.1.8), encoded by P613_RS02925.
Subsystem: Taurine and hypotaurine metabolism

- H2O [cytosol] -> H2O [extracellular space]. H2Ot5, no gene assigned.
Subsystem: Transport, Vacuolar

- H2O + Inositol 1-phosphate -> Phosphate + L-Inositol in the cytosol. 1D-myo-Inositol 1-phosphate phosphohydrolase (EC 3.1.3.25), encoded by P613_RS02590.
- H2O + Inositol 4-phosphate -> Phosphate + L-Inositol in the cytosol. 1D-myo-Inositol 4-phosphate phosphohydrolase (EC 3.1.3.25), encoded by P613_RS02590.
Subsystem: Inositol phosphate metabolism

- 2 Acetyl-CoA <-> CoA + Acetoacetyl-CoA in the cytosol. Acetyl-CoA:acetyl-CoA C-acetyltransferase (EC 2.3.1.9), encoded by P613_RS00525 or P613_RS00525.
- 8 NADH + 9 Acetyl-CoA + 7 H2O2 + 9 H+ -> 8 H2O + 8 NAD + 7 O2 + 8 CoA + Octadecenoyl-CoA in the cytosol. Fatty acid oxidation (double bond on odd num. carbon), peroxisomal, no gene assigned.
Subsystem: Fatty Acid Degradation

- Glycerol [cytosol] <-> Glycerol [extracellular space]. glycerol transport in/out via diffusion reversible, encoded by P613_RS01180.
Subsystem: glycerol degradation I

- Sedoheptulose 1,7-bisphosphate <-> Glycerone-phosphate + D-Erythrose4-phosphate in the cytosol. Sedoheptulose 1,7-bisphosphate D-glyceraldehyde-3-phosphate-lyase (EC 4.1.2.-, 4.1.2.13), encoded by P613_RS02200.
- Phosphate + D-fructose-6-phosphate -> H2O + Acetylphosphate + D-Erythrose4-phosphate in the cytosol. D-fructose-6-phosphate D-erythrose-4-phosphate-lyase (adding phosphate; acetyl-phosphate-forming) (EC 4.1.2.22), no gene assigned.
Subsystem: Carbon fixation in photosynthetic organisms

- H2O + Acetyl-CoA + Acetoacetyl-CoA -> CoA + H+ + HMG-CoA in the cytosol. acetyl-CoA:acetoacetyl-CoA C-acetyltransferase (thioester-hydrolysing, carboxymethyl-forming) (EC 2.3.3.10, 4.1.3.5), encoded by P613_RS03425.
- Succinate + Acetoacetyl-CoA -> Succinyl-CoA + Acetoacetate in the cytosol. succinyl-CoA:acetoacetate CoA-transferase (EC 2.8.3.5), no gene assigned.
Subsystem: Synthesis and degradation of ketone bodies

- ATP + D-Tagatose 6-phosphate <-> ADP + H+ + D-Tagatose 1,6-biphosphate in the cytosol. ATP:D-tagatose-6-phosphate 1-phosphotransferase (EC 2.7.1.11, 2.7.1.144, 2.7.1.56), encoded by P613_RS03155.
Subsystem: Galactose metabolism

- 2 H+ + 2 O2- -> O2 + H2O2 in the cytosol. Superoxide:superoxide oxidoreductase (EC 1.15.1.1), encoded by P613_RS00730.
Subsystem: superoxide radicals degradation

- 2-Oxo-6-aminocaproate -> H2O + H+ + delta1-Piperideine-2-carboxylate in the cytosol. 6-Amino-2-oxohexanoate cyclation, no gene assigned.
Subsystem: Lysine degradation

- D-fructose-1,6-bisphosphate <-> Glycerone-phosphate + Glyceraldehyde3-phosphate in the cytosol. D-fructose-1,6-bisphosphate D-glyceraldehyde-3-phosphate-lyase (glycerone-phosphate-forming) (EC 4.1.2.13), encoded by P613_RS02200.
Subsystem: Methane metabolism

- Isopentenyldiphosphate + Farnesyldiphosphate -> PPi + H+ + trans,trans,cis-Geranylgeranyl diphosphate in the cytosol. Farnesyl diphosphate:Isopentenyl diphosphate farnesyl cistransferase (EC 2.5.1.-), encoded by P613_RS00580.
Subsystem: rubber biosynthesis

- H2O + Cys-Gly <-> Glycine + L-Cysteine in the cytosol. L-cysteinylglycine dipeptidase (EC 3.4.11.1, 3.4.11.2, 3.4.11.23), encoded by P613_RS00505 or P613_RS03020.
- L-Glutamate + Cys-Gly -> H2O + GSH in the cytosol. glutathione gamma-glutamylaminopeptidase (EC 2.3.2.2, 3.4.19.13), no gene assigned.
Subsystem: Glutathione metabolism

- NAD + 6-Phospho-D-gluconate <-> NADH + CO2 + D-Ribulose5-phosphate in the cytosol. rxn11040 (EC 1.1.1.343, 1.1.1.44), encoded by P613_RS02780.
Subsystem: heterolactic fermentation

- L-Alanine <-> D-Alanine in the cytosol. alanine racemase (EC 5.1.1.1), encoded by P613_RS00765.
- ATP + 2 D-Alanine -> ADP + Phosphate + H+ + Ala-Ala in the cytosol. D-AlanineD-Alanine ligase (ADP-forming) (EC 6.3.2.4), no gene assigned.
Subsystem: D-Alanine metabolism

- H+ [extracellular space] + L-Lactate [extracellular space] <-> H+ [cytosol] + L-Lactate [cytosol]. L-lactate reversible transport via proton symport, encoded by P613_RS03000.
Subsystem: Transport, extracellular

- ATP + CoA + Acetoacetate -> PPi + AMP + H+ + Acetoacetyl-CoA in the cytosol. Acetoacetate:CoA ligase (AMP-forming) (EC 6.2.1.16), encoded by P613_RS02945 and P613_RS00665.
Subsystem: Butanoate metabolism

- NADH + H+ + Ubiquinone-8 -> NAD + Ubiquinol-8 in the cytosol. dihydronicotinamide adenine dinucleotide-coenzyme Q reductase (EC 1.6.5.2, 1.6.5.3, 1.6.5.9), encoded by P613_RS03650.
Subsystem: aerobic respiration I (cytochrome c)

- ATP + Glycerol <-> ADP + H+ + Glycerol-3-phosphate in the cytosol. ATP:glycerol 3-phosphotransferase (EC 2.7.1.30), encoded by P613_RS01185.
Subsystem: Glycerolipid metabolism

- ATP + CoA + ocdca -> PPi + AMP + H+ + strcoa in the cytosol. acyl-coenzyme A ligase (EC 6.2.1.3), encoded by P613_RS02945 and P613_RS00665.
- ATP + CoA + Myristic acid -> PPi + AMP + H+ + Myristoyl-CoA in the cytosol. acyl-coenzyme A ligase (EC 6.2.1.3), encoded by P613_RS02945 and P613_RS00665.
Subsystem: long-chain fatty acid activation

- H+ [extracellular space] + K+ [cytosol] <-> H+ [cytosol] + K+ [extracellular space]. potassium transport out via proton antiport (EC 2.A.37.-.-), encoded by P613_RS03630 or P613_RS03635.
Subsystem: Channel-type facilitator

- AMP + Triphosphate <-> ADP + PPi in the cytosol. adenylate kinase (Inorganic triphosphate), encoded by P613_RS02045.
Subsystem: Nucleotide Metabolism

- NADP + D-glucose-6-phosphate <-> NADPH + H+ + 6-phospho-D-glucono-1-5-lactone in the cytosol. D-glucose-6-phosphate:NADP+ 1-oxidoreductase (EC 1.1.1.363, 1.1.1.49), encoded by P613_RS03190.
Subsystem: pentose phosphate pathway (oxidative branch) I

- Phosphoenolpyruvate [cytosol] + CELB [extracellular space] <-> Pyruvate [cytosol] + cellobiose 6-phoshate [cytosol]. cellobiose transport via PEP:Pyr PTS, encoded by (P613_RS04350 and P613_RS04345) or P613_RS04355.
Subsystem: Transport, periplasmatic

- ATP + CoA + octadecenoate -> PPi + AMP + Octadecenoyl-CoA in the cytosol. fatty-acid--CoA ligase (octadecenoate), encoded by P613_RS02945 and P613_RS00665.
Subsystem: Fatty acid activation

- Maltose + Maltohexaose <-> D-Glucose + Maltoheptaose in the cytosol. Amylomaltase (maltohexaose) (EC 2.4.1.25), encoded by P613_RS00790.
- CO2 + 2 NH3 + Ureidoglycolate -> 2 H2O + 2 H+ + Allantoate in the cytosol. allantoate amidohydrolase (EC 3.5.3.9), no gene assigned.
Subsystem: Alternate Carbon Metabolism

- Glycerol-3-phosphate + strcoa -> CoA + 1-octadecanoyl-sn-glycerol 3-phosphate in the cytosol. acyl-CoA:sn-glycerol-3-phosphate 1-O-acyltransferase (EC 2.3.1.15), no gene assigned.
Subsystem: superpathway of phospholipid biosynthesis I (bacteria)

- Isopentenyldiphosphate + all-trans-Hexaprenyl diphosphate -> PPi + H+ + all-trans-Heptaprenyl diphosphate in the cytosol. trans-hexaprenyltranstransferase (EC 2.5.1.-, 2.5.1.30), no gene assigned.
Subsystem: Teichoic acid biosynthesis

- ATP + ACP + hexadecenoate -> PPi + AMP + 2 H+ + Hexadecenoyl-ACP in the cytosol. acyl-[acyl-carrier-protein] synthetase  (n-C16:1) (EC 6.2.1.20), no gene assigned.
Subsystem: Cell Envelope Biosynthesis

- NH3 + H2O2 + p-hydroxyphenylpyruvate -> H2O + O2 + L-Tyrosine in the cytosol. L-Tyrosine:oxygen oxidoreductase (deaminating) (EC 1.4.3.2), no gene assigned.
- NH3 + Pyruvate + Phenol -> H2O + L-Tyrosine in the cytosol. L-tyrosine phenol-lyase (deaminating; pyruvate-forming) (EC 4.1.99.2), no gene assigned.
Subsystem: Tyrosine metabolism

- CO2 + H2O2 + H+ + Allantoin -> 2 H2O + O2 + Urate in the cytosol. uricase (EC 1.7.3.3), no gene assigned.
Subsystem: Nucleotides and nucleic acids

- NH3 + H+ + 2-Oxobutyrate + H2S -> H2O + Homocysteine in the cytosol. L-homocysteine hydrogen-sulfide-lyase (deaminating; 2-oxobutanoate-forming) (EC 4.4.1.2), no gene assigned.
Subsystem: Sulfur metabolism

- H+ + Protocatechuate -> CO2 + Catechol in the cytosol. 3,4-dihydroxybenzoate carboxy-lyase (catechol-forming) (EC 4.1.1.63), no gene assigned.
- H2O + NAD + Protocatechuate -> NADH + O2 + H+ + 4-Hydroxybenzoate in the cytosol. 4-hydroxybenzoate,NADH:oxygen oxidoreductase (3-hydroxylating) (EC 1.14.13.33), no gene assigned.
Subsystem: Benzoate degradation

- CO2 + NH3 + Ornithine -> H2O + 2 H+ + Citrulline in the cytosol. L-Citrulline N5-carbamoyldihydrolase (EC 3.5.1.20), no gene assigned.
Subsystem: L-proline biosynthesis II (from arginine)

- 2 H2O + NADP + Octadecenoyl-CoA -> NADPH + O2 + 2 H+ + strcoa in the cytosol. stearoyl-CoA desaturase (n-C18:0CoA -> n-C18:1CoA), no gene assigned.
- 7 NADH + PPi + AMP + 8 Acetyl-CoA + 2 H+ + 6 FADH2 -> 7 H2O + ATP + 7 NAD + 8 CoA + 6 FAD + hexadecenoate in the cytosol. Fatty acid oxidation (n-C16:1), no gene assigned.
Subsystem: Fatty Acid Metabolism

- 3 H+ + kdo2-lipid a + ADP-L-glycero-D-manno-heptose -> ADP + heptosyl-kdo2-lipidA in the cytosol. heptosyltransferase I (LPS core synthesis) (EC 2.4.-.-), no gene assigned.
- ADP-L-glycero-D-manno-heptose + heptosyl-kdo2-lipidA -> ADP + heptosyl-heptosyl-kdo2-lipidA in the cytosol. heptosyltransferase II (LPS core synthesis) (EC 2.-.-.-), no gene assigned.
Subsystem: Lipid A-core biosynthesis (E. coli K-12)

- NH3 + Pyruvate + FADH2 -> H2O + FAD + H+ + D-Alanine in the cytosol. D-Amino acid dehydrogenase (EC 1.4.99.1), no gene assigned.
Subsystem: Alanine and Aspartate Metabolism

- CO2 + L-Lactate -> H+ + L-Malate in the cytosol. malolactic enzyme (EC 4.1.1.101), no gene assigned.
Subsystem: L-malate degradation I

- D-Ribulose -> D-Arabinose in the cytosol. D-arabinose aldose-ketose-isomerase (EC 5.3.1.3), no gene assigned.
Subsystem: D-arabinose degradation II

- Fumarate + 2-Demethylmenaquinol 8 -> Succinate + 2-Demethylmenaquinone 8 in the cytosol. fumarate reductase (EC 1.3.99.1), no gene assigned.
Subsystem: Citric Acid Cycle

- 1-4-Dihydroxy-2-naphthoate + Farnesylfarnesylgeraniol -> CO2 + PPi + 2-Demethylmenaquinol 8 in the cytosol. 1,4-dihydroxy-2-naphthoate octaprenyltransferase (EC 2.5.1.74), no gene assigned.
- H2O + GTP -> Formate + H+ + 7,8-Dihydroneopterin 3'-triphosphate in the cytosol. GTP 7,8-8,9-dihydrolase (EC 3.5.4.16), no gene assigned.
Subsystem: superpathway of chorismate metabolism

- NADH + H+ -> NAD + H2 in the cytosol. Hydrogen:NAD+ oxidoreductase (EC 1.12.1.2, 1.12.1.5), no gene assigned.
Subsystem: hydrogen oxidation II (aerobic, NAD)

- NH3 + (E)-Cinnamate -> L-Phenylalanine in the cytosol. L-phenylalanine ammonia-lyase (trans-cinnamate-forming) (EC 4.3.1.24, 4.3.1.25, 4.3.1.5), no gene assigned.
- NADH + Acetate + 2 H+ + 4-Hydroxybenzoate -> 2 H2O + NAD + 4-Coumarate in the cytosol. rxn00970, no gene assigned.
Subsystem: Phenylalanine metabolism

- 2 Phosphate + 3 H+ + GMP -> 2 H2O + GTP in the cytosol. GTP diphosphohydrolase, no gene assigned.
Subsystem: Nucleotide Salvage Pathway

- Pyruvate + L-Aspartate4-semialdehyde -> 2 H2O + H+ + Dihydrodipicolinate in the cytosol. L-Aspartate-4-semialdehyde hydro-lyase (adding pyruvate and cyclizing) (EC 4.2.1.52), no gene assigned.
Subsystem: L-lysine biosynthesis I

- Pyruvate + Glycolaldehyde -> 2-Dehydro-3-deoxy-L-pentonate in the cytosol. 2-dehydro-3-deoxy-L-pentonate glycolaldehyde-lyase (pyruvate-forming) (EC 4.1.2.18, 4.1.2.28), no gene assigned.
- 2-Dehydro-3-deoxy-L-pentonate -> H2O + 2,5-Dioxopentanoate in the cytosol. 2-Dehydro-3-deoxy-L-arabinonate hydro-lyase (EC 4.2.1.141, 4.2.1.43), no gene assigned.
Subsystem: Ascorbate and aldarate metabolism

- ATP + Pyruvate + H2CO3 -> ADP + Phosphate + Oxaloacetate + H+ in the cytosol. Pyruvate:carbon-dioxide ligase (ADP-forming) (EC 6.4.1.1), no gene assigned.
- L-Malate -> H2O + Fumarate in the cytosol. (S)-malate hydro-lyase (fumarate-forming) (EC 4.2.1.2), no gene assigned.
Subsystem: Citrate cycle (TCA cycle)

- 8 H2O + 16 NADP + 7 CO2 + 7 ACP + Octadecanoyl-ACP -> 16 NADPH + 15 H+ + Acetoacetyl-ACP + 7 Malonyl-acyl-carrierprotein- in the cytosol. Fatty acid biosynthesis (n-C18:0), no gene assigned.
Subsystem: Fatty acid synthesis

- CO2 + (S)-4-Hydroxymandelate -> O2 + p-hydroxyphenylpyruvate in the cytosol. 4-hydroxyphenylpyruvate:oxygen oxidoreductase (decarboxylating) (EC 1.13.11.46), no gene assigned.
Subsystem: Biosynthesis of vancomycin group antibiotics

- CO2 + H+ + Succinyl-CoA + Reducedferredoxin -> CoA + 2-Oxoglutarate + Oxidizedferredoxin in the cytosol. 2-oxoglutarate synthase (rev) (EC 1.2.7.3), no gene assigned.
Subsystem: Central Metabolism

- NAD + 2-Isopropylmalate -> NADH + CO2 + 4MOP in the cytosol. 3-isopropylmalate dehydrogenase, no gene assigned.
Subsystem: Valine, leucine, and isoleucine metabolism

- 2 Phosphate + 3 H+ + UMP -> 2 H2O + UTP in the cytosol. ATP diphosphohydrolase (phosphate-forming) (EC 3.6.1.5), no gene assigned.
Subsystem: UTP and CTP dephosphorylation II

- NADPH + H+ + 2-Aceto-2-hydroxybutanoate -> NADP + 2,3-Dihydroxy-3-methylvalerate in the cytosol. ketol-acid reductoisomerase (2-Acetolactate) (EC 1.1.1.86), no gene assigned.
Subsystem: superpathway of branched chain amino acid biosynthesis

- NADPH + NH3 + 2 H+ + tetrahydrodipicolinate -> NADP + meso-2,6-Diaminopimelate in the cytosol. diaminopimelate dehydrogenase, no gene assigned.
Subsystem: Threonine and Lysine Metabolism

- NAD + CoA + Propanal -> NADH + H+ + Propionyl-CoA in the cytosol. propanal:NAD+ oxidoreductase (CoA-acylating) (EC 1.2.1.-, 1.2.1.87), no gene assigned.
Subsystem: Xylene degradation

- NADPH + Dodecanoyl-ACP + Malonyl-acyl-carrierprotein- -> NADP + CO2 + HMA + ACP in the cytosol. 3-hydroxy-myristoyl-ACP synthesis, no gene assigned.
Subsystem: Membrane Lipid Metabolism